One subsystem of Bdellovibrionota (hariszaf/metabolic_toy_model), a genome-scale metabolic model of an organism or community that the file does not name: 12 reactions and 14 genes.
The model file names no subsystems; reactions are grouped by the subsystem or pathway that their identifiers have in BiGG, VMH, KEGG or MetaCyc, so a group may be only a fragment of its pathway.

- FAD + H+ + Octanoyl-CoA <=> FADH2 + (2E)-Octenoyl-CoA in the cytosol. Octanoyl-CoA:oxygen 2-oxidoreductase (EC 1.3.3.6, 1.3.99.-, 1.3.99.13), encoded by ENSB:2QhWmdMJCDu4QXJ or ENSB:9hC0j6_bXNTv6qi or ENSB:E1vu5qpAenX7XR4 or ENSB:f4r7u5SvF3mYEEj or ENSB:8oCAgamlf14cwha.
- NAD + (S)-3-Hydroxybutyryl-CoA <=> NADH + H+ + Acetoacetyl-CoA in the cytosol. (S)-3-Hydroxybutanoyl-CoA:NAD+ oxidoreductase (EC 1.1.1.211, 1.1.1.35), encoded by ENSB:mFhOzat4eHZzyNJ or ENSB:_FL5YBF7JA4MaKk or ENSB:mFhOzat4eHZzyNJ or ENSB:vt8xn1TTJy8r3yM.
- 2 Acetyl-CoA <=> CoA + Acetoacetyl-CoA in the cytosol. Acetyl-CoA:acetyl-CoA C-acetyltransferase (EC 2.3.1.9), encoded by ENSB:mbEMCvhAgMW7NLl or ENSB:-YGmSjqdjMtnEhW or ENSB:fHt1KSB_Dyd6MzM or ENSB:Ye0PIROIJzeWtEF or ENSB:zcmcGGkqACYbJNX or ENSB:-YGmSjqdjMtnEhW or ENSB:fHt1KSB_Dyd6MzM or ENSB:Ye0PIROIJzeWtEF or ENSB:zcmcGGkqACYbJNX or ENSB:R_lMXUBe32nCWho.
- FAD + H+ + Lauroyl-CoA <=> FADH2 + (2E)-Dodecenoyl-CoA in the cytosol. Lauroyl-CoA:(acceptor) 2,3-oxidoreductase (EC 1.3.3.6, 1.3.99.-, 1.3.99.13), encoded by ENSB:2QhWmdMJCDu4QXJ or ENSB:9hC0j6_bXNTv6qi or ENSB:E1vu5qpAenX7XR4 or ENSB:f4r7u5SvF3mYEEj or ENSB:8oCAgamlf14cwha.
- FAD + H+ + Decanoyl-CoA <=> FADH2 + (2E)-Decenoyl-CoA in the cytosol. Decanoyl-CoA:(acceptor) 2,3-oxidoreductase (EC 1.3.3.6, 1.3.99.-, 1.3.99.13), encoded by ENSB:2QhWmdMJCDu4QXJ or ENSB:9hC0j6_bXNTv6qi or ENSB:E1vu5qpAenX7XR4 or ENSB:f4r7u5SvF3mYEEj or ENSB:8oCAgamlf14cwha.
- FAD + H+ + Glutaryl-CoA => CO2 + Crotonyl-CoA + FADH2 in the cytosol. Glutaryl-CoA:(acceptor) 2,3-oxidoreductase (decarboxylating) (EC 1.3.99.7), encoded by ENSB:2QhWmdMJCDu4QXJ or ENSB:9hC0j6_bXNTv6qi or ENSB:E1vu5qpAenX7XR4.
- Crotonyl-CoA + FADH2 => FAD + H+ + Butyryl-CoA in the cytosol. Butanoyl-CoA:oxygen 2-oxidoreductase (EC 1.3.3.6, 1.3.8.1, 1.3.99.-), encoded by ENSB:2QhWmdMJCDu4QXJ or ENSB:9hC0j6_bXNTv6qi or ENSB:E1vu5qpAenX7XR4 or ENSB:f4r7u5SvF3mYEEj or ENSB:8oCAgamlf14cwha.
- (S)-3-Hydroxybutyryl-CoA <=> H2O + Crotonyl-CoA in the cytosol. (S)-3-Hydroxybutanoyl-CoA hydro-lyase (EC 4.2.1.-, 4.2.1.17, 4.2.1.55), encoded by ENSB:_FL5YBF7JA4MaKk or ENSB:mFhOzat4eHZzyNJ or ENSB:vt8xn1TTJy8r3yM.
- FAD + H+ + Myristoyl-CoA <=> FADH2 + (2E)-Tetradecenoyl-CoA in the cytosol. Tetradecanoyl-CoA:(acceptor) 2,3-oxidoreductase (EC 1.3.3.6, 1.3.99.-, 1.3.99.13), encoded by ENSB:2QhWmdMJCDu4QXJ or ENSB:9hC0j6_bXNTv6qi or ENSB:E1vu5qpAenX7XR4.
- (S)-3-Hydroxybutyryl-CoA <=> (R)-3-Hydroxybutanoyl-CoA in the cytosol. (S)-3-Hydroxybutanoyl-CoA 3-epimerase (EC 5.1.2.3), encoded by ENSB:mFhOzat4eHZzyNJ.
- FAD + H+ + Palmitoyl-CoA <=> FADH2 + (2E)-Hexadecenoyl-CoA in the cytosol. Palmitoyl-CoA:oxygen 2-oxidoreductase (EC 1.3.3.6, 1.3.8.9, 1.3.99.-), encoded by ENSB:2QhWmdMJCDu4QXJ or ENSB:9hC0j6_bXNTv6qi or ENSB:E1vu5qpAenX7XR4 or ENSB:f4r7u5SvF3mYEEj or ENSB:8oCAgamlf14cwha.
- FAD + H+ + Hexanoyl-CoA <=> FADH2 + (2E)-Hexenoyl-CoA in the cytosol. Hexanoyl-CoA:(acceptor) 2,3-oxidoreductase (EC 1.3.3.6, 1.3.8.1, 1.3.99.-), encoded by ENSB:2QhWmdMJCDu4QXJ or ENSB:9hC0j6_bXNTv6qi or ENSB:E1vu5qpAenX7XR4 or ENSB:f4r7u5SvF3mYEEj or ENSB:8oCAgamlf14cwha.

Subsystem: Fatty Acid Degradation